Tetracycline biosynthesis in Bacillus subtilis subsp. spizizenii (strain ATCC 23059 / NRRL B-14472 / W23)
Subsystem of Path2Models BMID000000141206, a genome-scale metabolic model of Bacillus subtilis subsp. spizizenii (strain ATCC 23059 / NRRL B-14472 / W23). It holds 1 reaction and 6 genes.
The model assigns no subsystems; reactions are grouped by the KEGG pathway of their KEGG reaction, so a group may be only a fragment of its pathway. Arrows are two-way because the pipeline did not curate directions.

- H(+) + malonyl-CoA(5-) + ADP + phosphate ⇌ acetyl-CoA(4-) + ATP + bicarbonate in the intracellular. Acetyl-CoA:carbon-dioxide ligase (ADP-forming) (EC 6.4.1.2), encoded by BSUW23_09400 or BSUW23_09405 or BSUW23_12050 or BSUW23_12055 or BSUW23_14195 or BSUW23_14200.

Genes: BSUW23_09400, BSUW23_09405, BSUW23_12050, BSUW23_12055, BSUW23_14195, BSUW23_14200